Nicotinate and nicotinamide metabolism in an organism or community that the file does not name
Subsystem of SRR9275277.asm1 (Gibbons-Lab/2021_microbiome_course_data), a genome-scale metabolic model of an organism or community that the file does not name. It holds 3 reactions and 2 genes.
The model file names no subsystems; reactions are grouped by the subsystem or pathway that their identifiers have in BiGG, VMH, KEGG or MetaCyc, so a group may be only a fragment of its pathway.

reaction | equation | compartment | EC | gene rule | PMID
ASPO2: L-aspartate oxidase | L-Aspartate + NAD+ → 2 H+ + Iminoaspartate + NADH | cytosol | 1.4.1.21 | k141_70_42 | -
ASPO2y: L-aspartate oxidase | L-Aspartate + NADP+ → 2 H+ + Iminoaspartate + NADPH | cytosol | 1.4.1.21 | k141_70_42 | -
NAPRT: NAPRTase (rev) | H+ + Nicotinate + 5-Phospho-alpha-D-ribose 1-diphosphate ⇌ Nicotinate D-ribonucleotide + Diphosphate | cytosol | 2.4.2.11 | k141_39_162 | -

Genes: k141_70_42, k141_39_162